One subsystem of Path2Models BMID000000142346, a genome-scale metabolic model of Alteromonas macleodii ATCC 27126: 23 reactions and 11 genes.
The model assigns no subsystems; reactions are grouped by the KEGG pathway of their KEGG reaction, so a group may be only a fragment of its pathway. Arrows are two-way because the pipeline did not curate directions.

- alpha-D-glucose 6-phosphate(2-) <=> alpha-D-glucose 1-phosphate(2-) in the intracellular. alpha-D-Glucose 1-phosphate 1,6-phosphomutase (EC 5.4.2.10, 5.4.2.2, 5.4.2.5, 5.4.2.6, 5.4.2.8), encoded by MASE_06975.
- H(+) + diphosphate(3-) + UDP-D-glucose(2-) <=> H(+) + UTP (3-) + alpha-D-glucose 1-phosphate(2-) in the intracellular. UTP:alpha-D-glucose-1-phosphate uridylyltransferase (EC 2.7.7.9), encoded by MASE_04340.
- alpha-D-galactose 1-phosphate(2-) + UDP-D-glucose(2-) <=> alpha-D-glucose 1-phosphate(2-) + UDP-alpha-D-galactose in the intracellular. UDP-glucose:alpha-D-galactose-1-phosphate uridylyltransferase (EC 2.7.7.12), encoded by MASE_00895.
- UDP-D-glucose(2-) <=> UDP-alpha-D-galactose in the intracellular. UDP-glucose 4-epimerase (EC 5.1.3.2), encoded by MASE_04285.
- H(+) + diphosphate(3-) + UDP-alpha-D-galactose <=> H(+) + UTP (3-) + alpha-D-galactose 1-phosphate(2-) in the intracellular. UTP:alpha-D-galactose-1-phosphate uridylyltransferase (EC 2.7.7.10), encoded by MASE_00895.
- H(+) + alpha-D-galactose 1-phosphate(2-) + ADP <=> ATP + D-galactopyranose in the intracellular. ATP:D-galactose 1-phosphotransferase (EC 2.7.1.6), encoded by MASE_00900.
- raffinose + D-galactopyranose <=> stachyose + H2O in the intracellular. R03634 (EC 3.2.1.22), encoded by MASE_00925.
- melibiose + D-galactopyranose <=> manninotriose + H2O in the intracellular. R05549 (EC 3.2.1.22), encoded by MASE_00925.
- H2O + raffinose <=> sucrose + D-galactopyranose in the intracellular. Raffinose galactohydrolase (EC 3.2.1.22), encoded by MASE_00925.
- H2O + 3-beta-D-galactosyl-sn-glycerol <=> alditol + D-galactopyranose in the intracellular. Galactosylglycerol galactohydrolase (EC 3.2.1.22), encoded by MASE_00925.
- H2O + Epimelibiose <=> D-mannopyranose + D-galactopyranose in the intracellular. Epimelibiose galactohydrolase (EC 3.2.1.22), encoded by MASE_00925.
- H2O + 1-O-β-D-glucopyranosyl-D-mannitol <=> D-glucitol + D-galactopyranose in the intracellular. Melibiitol galactohydrolase (EC 3.2.1.22), encoded by MASE_00925.
- H2O + alpha-D-galactosyl-(1->3)-1D-myo-inositol <=> myo-inositol + D-galactopyranose in the intracellular. 3-O-alpha-D-Galactosyl-1D-myo-inositol galactohydrolase (EC 3.2.1.22), encoded by MASE_00925.
- H2O + lactose <=> D-galactopyranose + alpha-D-glucose in the intracellular. Lactose galactohydrolase (EC 3.2.1.108, 3.2.1.23), encoded by MASE_01110.
- H(+) + alpha-D-glucose 6-phosphate(2-) + ADP <=> ATP + alpha-D-glucose in the intracellular. ATP:alpha-D-glucose 6-phosphotransferase (EC 2.7.1.1, 2.7.1.2), encoded by MASE_11175.
- H2O + alpha-D-glucose 6-phosphate(2-) <=> phosphate + alpha-D-glucose in the intracellular. alpha-D-Glucose 6-phosphate phosphohydrolase (EC 3.1.3.9), encoded by MASE_11175.
- H2O + galactan <=> galactan + D-galactopyranose in the intracellular. Galactan galactohydrolase (EC 3.2.1.23), encoded by MASE_01110.
- melibiose + H2O <=> D-glucopyranose + D-galactopyranose in the intracellular. melibiose galactohydrolase (EC 3.2.1.20, 3.2.1.22), encoded by MASE_00925.
- sucrose + H2O <=> beta-D-fructofuranose + D-glucopyranose in the intracellular. sucrose glucohydrolase (EC 3.2.1.10, 3.2.1.20, 3.2.1.26, 3.2.1.48), encoded by MASE_13365 or MASE_18900.
- 2 H(+) + D-tagatose 1,6-bisphosphate + UDP <=> UTP (3-) + D-tagatofuranose 6-phosphate(2-) in the intracellular. UTP:D-Tagatose 6-phosphate 1-phosphotransferase (EC 2.7.1.11), encoded by MASE_09410.
- H(+) + D-tagatose 1,6-bisphosphate + ADP <=> ATP + D-tagatofuranose 6-phosphate(2-) in the intracellular. ATP:D-tagatose-6-phosphate 1-phosphotransferase (EC 2.7.1.11, 2.7.1.144, 2.7.1.145, 2.7.1.56), encoded by MASE_09410.
- 2 H(+) + D-tagatose 1,6-bisphosphate + CDP <=> CTP(3-) + D-tagatofuranose 6-phosphate(2-) in the intracellular. CTP:D-Tagatose 6-phosphate 1-phosphotransferase (EC 2.7.1.11), encoded by MASE_09410.
- 2 H(+) + D-tagatose 1,6-bisphosphate + IDP <=> ITP(3-) + D-tagatofuranose 6-phosphate(2-) in the intracellular. ITP:D-Tagatose 6-phosphate 1-phosphotransferase (EC 2.7.1.11), encoded by MASE_09410.

Genes: MASE_06975, MASE_11175, MASE_04340, MASE_00925, MASE_09410, MASE_13365, MASE_18900, MASE_01110, MASE_04285, MASE_00895, MASE_00900

Subsystem: Galactose metabolism